Alanine, aspartate and glutamate metabolism - Mycobacterium tuberculosis F11
KEGG pathway mtf00250
Organism: Mycobacterium tuberculosis F11 (Prokaryotes > Bacteria > Actinomycetota > Mycobacterium)
Projected from a reference pathway through KEGG orthologs, so not all of it need apply to this organism.
Class: Metabolism > Amino acid metabolism

GABA (gamma-Aminobutyrate) shunt (module M00027, complete in this genome):
1) L-Glutamate => 4-Aminobutanoate. L-Glutamate <=> 4-Aminobutanoate + CO2 (R00261, EC 4.1.1.15). Catalysed by glutamate decarboxylase: TBFG_13469.
2) 4-Aminobutanoate <=> Succinate semialdehyde. 4-Aminobutanoate + 2-Oxoglutarate <=> Succinate semialdehyde + L-Glutamate (R01648, EC 2.6.1.19). Catalysed by 4-aminobutyrate aminotransferase / (S)-3-amino-2-methylpropionate transaminase / 5-aminovalerate transaminase: TBFG_12609.
3) Succinate semialdehyde => Succinate. Succinate semialdehyde + NAD+ + H2O <=> Succinate + NADH + H+ (R00713, EC 1.2.1.16). Catalysed by succinate-semialdehyde dehydrogenase / glutarate-semialdehyde dehydrogenase: TBFG_10236, TBFG_11748. Alternatively: Succinate semialdehyde + NADP+ + H2O <=> Succinate + NADPH + H+ (R00714, EC 1.2.1.16, 1.2.1.79). Catalysed by succinate-semialdehyde dehydrogenase / glutarate-semialdehyde dehydrogenase: TBFG_10236, TBFG_11748.

Further reactions:
- L-Glutamate <=> Ammonia + 2-Oxoglutarate. L-Glutamate + NAD+ + H2O <=> 2-Oxoglutarate + Ammonia + NADH + H+ (R00243, EC 1.4.1.2). Catalysed by glutamate dehydrogenase: TBFG_12500.
- L-Glutamate <=> Ammonia + 2-Oxoglutarate. L-Glutamate + NADP+ + H2O <=> 2-Oxoglutarate + Ammonia + NADPH + H+ (R00248, EC 1.4.1.13). Catalysed by glutamate synthase (NADPH) large chain: TBFG_13895; glutamate synthase (NADPH) small chain: TBFG_13894.
- L-Glutamine + 2-Oxoglutarate => L-Glutamate. 2 L-Glutamate + NADP+ <=> L-Glutamine + 2-Oxoglutarate + NADPH + H+ (R00114, EC 1.4.1.13). Catalysed by glutamate synthase (NADPH) large chain: TBFG_13895; glutamate synthase (NADPH) small chain: TBFG_13894.
- L-Glutamate => L-Glutamine. ATP + L-Glutamate + Ammonia <=> ADP + Orthophosphate + L-Glutamine (R00253, EC 6.3.1.2). Catalysed by glutamine synthetase: TBFG_11906, TBFG_12249, TBFG_12251, TBFG_12876.
- L-Glutamine => Ammonia + L-Glutamate. L-Glutamine + H2O <=> L-Glutamate + Ammonia (R00256, EC 3.5.1.2, 6.3.5.5). Catalysed by carbamoyl-phosphate synthase large subunit: TBFG_11413; carbamoyl-phosphate synthase small subunit: TBFG_11412; phosphoribosylformylglycinamidine synthase subunit PurQ / glutaminase: TBFG_10804.
- L-Glutamine => Carbamoyl phosphate. 2 ATP + L-Glutamine + HCO3- + H2O <=> 2 ADP + Orthophosphate + L-Glutamate + Carbamoyl phosphate (R00575, EC 6.3.5.5). Catalysed by carbamoyl-phosphate synthase large subunit: TBFG_11413; carbamoyl-phosphate synthase small subunit: TBFG_11412.
- L-Glutamine => D-Glucosamine 6-phosphate. L-Glutamine + D-Fructose 6-phosphate <=> L-Glutamate + D-Glucosamine 6-phosphate (R00768, EC 2.6.1.16). Catalysed by glutamine---fructose-6-phosphate transaminase (isomerizing): TBFG_13473.
- L-Glutamine => 5-Phosphoribosylamine. 5-Phosphoribosylamine + Diphosphate + L-Glutamate <=> L-Glutamine + 5-Phospho-alpha-D-ribose 1-diphosphate + H2O (R01072, EC 2.4.2.14). Catalysed by amidophosphoribosyltransferase: TBFG_10823.
- (S)-1-Pyrroline-5-carboxylate <=> L-Glutamate. (S)-1-Pyrroline-5-carboxylate + NAD+ + 2 H2O <=> L-Glutamate + NADH + H+ (R00707, EC 1.2.1.88). Catalysed by 1-pyrroline-5-carboxylate dehydrogenase: TBFG_11211.
- (S)-1-Pyrroline-5-carboxylate <=> L-Glutamate. (S)-1-Pyrroline-5-carboxylate + NADP+ + 2 H2O <=> L-Glutamate + NADPH + H+ (R00708, EC 1.2.1.88). Catalysed by 1-pyrroline-5-carboxylate dehydrogenase: TBFG_11211.
- L-Alanine <=> Pyruvate. L-Alanine + 2-Oxoglutarate <=> Pyruvate + L-Glutamate (R00258, EC 2.6.1.2). Catalysed by alanine-synthesizing transaminase: TBFG_10342.
- Pyruvate => L-Alanine. L-Alanine + NAD+ + H2O <=> Pyruvate + Ammonia + NADH + H+ (R00396, EC 1.4.1.1). Catalysed by alanine dehydrogenase: TBFG_12793.
- L-Aspartate => Oxaloacetate. L-Aspartate + H2O + Oxygen <=> Oxaloacetate + Ammonia + Hydrogen peroxide (R00357, EC 1.4.3.16). Catalysed by L-aspartate oxidase: TBFG_11611.
- L-Asparagine => L-Aspartate. L-Asparagine + H2O <=> L-Aspartate + Ammonia (R00485, EC 3.5.1.1). Catalysed by L-asparaginase: TBFG_11571.
- L-Aspartate <=> L-Asparagine. ATP + L-Aspartate + L-Glutamine + H2O <=> AMP + Diphosphate + L-Asparagine + L-Glutamate (R00578, EC 6.3.5.4). Catalysed by asparagine synthase (glutamine-hydrolysing): TBFG_12229.
- L-Aspartate => N6-(1,2-Dicarboxyethyl)-AMP. GTP + IMP + L-Aspartate <=> GDP + Orthophosphate + N6-(1,2-Dicarboxyethyl)-AMP (R01135, EC 6.3.4.4). Catalysed by adenylosuccinate synthase: TBFG_10362.
- N6-(1,2-Dicarboxyethyl)-AMP => Fumarate. N6-(1,2-Dicarboxyethyl)-AMP <=> Fumarate + AMP (R01083, EC 4.3.2.2). Catalysed by adenylosuccinate lyase: TBFG_10792.
- L-Aspartate => N-Carbamoyl-L-aspartate. Carbamoyl phosphate + L-Aspartate <=> Orthophosphate + N-Carbamoyl-L-aspartate (R01397, EC 2.1.3.2). Catalysed by aspartate carbamoyltransferase catalytic subunit: TBFG_11409.
- L-Aspartate => N-(L-Arginino)succinate. ATP + L-Citrulline + L-Aspartate <=> AMP + Diphosphate + N-(L-Arginino)succinate (R01954, EC 6.3.4.5). Catalysed by argininosuccinate synthase: TBFG_11676.
- N-(L-Arginino)succinate => Fumarate. N-(L-Arginino)succinate <=> Fumarate + L-Arginine (R01086, EC 4.3.2.1). Catalysed by argininosuccinate lyase: TBFG_11677.

Modules complete in this genome:
- GABA (gamma-Aminobutyrate) shunt (M00027)
